One subsystem of platelet (rlecover007/CHEME7700_FinalProject), a genome-scale metabolic model of Homo sapiens: 10 reactions and 11 genes.

1. NAD nucleosidase, EC 3.2.2.5, 3.2.2.6, 3.5.1.-
   H2O + Nicotinamide adenine dinucleotide → ADPribose + H+ + Nicotinamide  (cytoplasm)

2. Nicotinamide N-methyltransferase, EC 2.1.1.1
   S-Adenosyl-L-methionine + Nicotinamide → 1-Methylnicotinamide + S-Adenosyl-L-homocysteine  (cytoplasm)
   Genes: NNMT

3. purine-nucleoside phosphorylase, EC 2.4.2, 2.4.2.1
   Phosphate + N-Ribosylnicotinamide ⇌ H+ + Nicotinamide + alpha-D-Ribose 1-phosphate  (cytoplasm)
   Genes: PNP

4. NAD nucleosidase,extracellular, EC 3.2.2.5, 3.2.2.6, 3.5.1.-
   H2O + Nicotinamide adenine dinucleotide → ADPribose + H+ + Nicotinamide  (extracellular)
   Genes: CD38

5. nicotinate-nucleotide diphosphorylase (carboxylating), EC 2.4.2.19
   2 H+ + 5-Phospho-alpha-D-ribose 1-diphosphate + Quinolinate → CO2 + Nicotinate D-ribonucleotide + Diphosphate  (cytoplasm)
   Genes: QPRT

6. nicotinate-nucleotide adenylyltransferase
   ATP + H+ + Nicotinate D-ribonucleotide → Deamino-NAD+ + Diphosphate  (cytoplasm)
   Genes: (ENPP1) or (ENPP3) or (ENPP2)

7. NAD synthase (glutamine-hydrolysing), EC 6.3.5.1
   ATP + Deamino-NAD+ + L-Glutamine + H2O → AMP + L-Glutamate + H+ + Nicotinamide adenine dinucleotide + Diphosphate  (cytoplasm)
   Genes: NADSYN1

8. nicotinate-nucleotide adenylyltransferase, EC 2.7.7.1, 2.7.7.18
   ATP + H+ + Nicotinate D-ribonucleotide ⇌ Deamino-NAD+ + Diphosphate  (cytoplasm)
   Genes: (NMNAT3) or (NMNAT2) or (NMNAT2)

9. ribosylnicotinamide kinase, EC 2.7.1.22
   ATP + N-Ribosylnicotinamide → ADP + H+ + NMN  (cytoplasm)
   Genes: NMRK1

10. nicotinamide-nucleotide adenylyltransferase
   ATP + H+ + NMN ⇌ Nicotinamide adenine dinucleotide + Diphosphate  (cytoplasm)
   Genes: (NMNAT3) or (NMNAT2) or (NMNAT2)

Subsystem: NAD Metabolism